Organism: Homo sapiens
Category: Metabolic

## Summary
A triglyceride (TG, triacylglycerol, TAG, or triacylglyceride) is an ester derived from glycerol and three fatty acids. Triglycerides are the main constituents of body fat in humans and other animals, as well as vegetable fat. They are also present in the blood to enable the bidirectional transference of adipose fat and blood glucose from the liver, and are a major component of human skin oils. (Wikipedia) De novo biosynthesis of triglycerides is also known as the phosphatidic acid pathway, and it is mainly associated with the liver and adipose tissue. All membrane-localized enzymes are coloured dark green in the image. First, dihydroxyacetone phosphate (or glycerone phosphate) from glycolysis is used by the cytosolic enzyme glycerol-3-phosphate dehydrogenase [NAD(+)] to synthesize sn-glycerol 3-phosphate. Second, the mitochondrial outer membrane enzyme glycerol-3-phosphate acyltransferase esterifies an acyl-group to the sn-1 position of sn-glycerol 3-phosphate to form 1-acyl-sn-glycerol 3-phosphate (lysophosphatidic acid or LPA). The next three steps are localized to the endoplasmic reticulum membrane. The enzyme 1-acyl-sn-glycerol-3-phosphate acyltransferase converts LPA into phosphatidic acid (1,2-diacyl-sn-glycerol 3-phosphate) by esterifying an acyl-group to the sn-2 position of the glycerol backbone. Next, magnesium-dependent phosphatidate phosphatase catalyzes the conversion of phosphatidic acid into diacylglycerol. Last, the enzyme diacylglycerol O-acyltransferase synthesizes triacylglycerol from diacylglycerol and a fatty acyl-CoA.

## Proteins
Glycerol-3-phosphate acyltransferase 1, mitochondrial (GPAM, Q9HCL2); Glycerol-3-phosphate dehydrogenase [NAD(+)], cytoplasmic (GPD1, P21695); 1-acyl-sn-glycerol-3-phosphate acyltransferase alpha (AGPAT1, Q99943); Diacylglycerol O-acyltransferase 1 (DGAT1, O75907); Phosphatidate phosphatase LPIN1 (LPIN1, Q14693)

## Metabolites
Coenzyme A; DG(15:0/22:5(4Z,7Z,10Z,13Z,16Z)/0:0); Dihydroxyacetone phosphate; Glycerol 3-phosphate; Hydrogen Ion; LPA(15:0/0:0); NAD; NADH; Osbondoyl-CoA; PA(15:0/22:5(4Z,7Z,10Z,13Z,16Z)); Pentadecanoyl-CoA; Phosphate; TG(15:0/22:5(4Z,7Z,10Z,13Z,16Z)/18:3(9Z,12Z,15Z)); Water; alpha-Linolenoyl-CoA

## Reactions and transport
1. NADH + Dihydroxyacetone phosphate + Hydrogen Ion => NAD + Glycerol 3-phosphate; catalyst: Glycerol-3-phosphate dehydrogenase [NAD(+)], cytoplasmic (GPD1)
2. Pentadecanoyl-CoA + Glycerol 3-phosphate => Coenzyme A + LPA(15:0/0:0); catalyst: Glycerol-3-phosphate acyltransferase 1, mitochondrial (GPAM)
3. Osbondoyl-CoA + LPA(15:0/0:0) => Coenzyme A + PA(15:0/22:5(4Z,7Z,10Z,13Z,16Z)); catalyst: 1-acyl-sn-glycerol-3-phosphate acyltransferase alpha (AGPAT1)
4. Water + PA(15:0/22:5(4Z,7Z,10Z,13Z,16Z)) => DG(15:0/22:5(4Z,7Z,10Z,13Z,16Z)/0:0) + Phosphate; catalyst: Phosphatidate phosphatase LPIN1 (LPIN1)
5. DG(15:0/22:5(4Z,7Z,10Z,13Z,16Z)/0:0) + alpha-Linolenoyl-CoA => Coenzyme A + TG(15:0/22:5(4Z,7Z,10Z,13Z,16Z)/18:3(9Z,12Z,15Z)); catalyst: Diacylglycerol O-acyltransferase 1 (DGAT1)

## Linked pathways
Glycolysis via Dihydroxyacetone phosphate

## References
PMID 18238778, PMID 21873652, PMID 16214399, PMID 8944226, PMID 24549054, PMID 7772607, PMID 14702039, PMID 17974005

Pathway: De Novo Triacylglycerol Biosynthesis TG(15:0/22:5(4Z,7Z,10Z,13Z,16Z)/18:3(9Z,12Z,15Z)) (SMP0017452, PW018327)